One subsystem of BiGGr 562_63869, a genome-scale metabolic model of Escherichia coli (genome 562.63869): 5 reactions and 4 genes.
The model file names no subsystems; reactions are grouped by the subsystem or pathway that their identifiers have in BiGG, VMH, KEGG or MetaCyc, so a group may be only a fragment of its pathway.

- ATP(4-) + D-glycerate => 3-phosphonato-D-glycerate(3-) + ADP(3-) + hydron in the cytosol. glycerate kinase (EC 2.7.1.31), encoded by GAP.
- 2 glyoxylate + hydron => 2-hydroxy-3-oxopropanoate + CO2 in the cytosol. glyoxalate carboligase (EC 4.1.1.47), encoded by HJCGBEEI_00564.
- glyoxylate + hydron + NADH(2-) => glycolate + NAD(1-) in the cytosol. Glycolate dehydrogenase (NAD) (EC 1.1.1.26, 1.1.1.29, 1.1.1.79), encoded by HJCGBEEI_03863 or HJCGBEEI_01175.
- glyoxylate + hydron + NADPH(4-) => glycolate + NADP(3-) in the cytosol. Glycolate dehydrogenase (NADP) (EC 1.1.1.79), encoded by HJCGBEEI_01175 or HJCGBEEI_03863.
- dehydroglycinate + H2O + hydron => glyoxylate + ammonium in the cytosol. Dehydroglycine Hydratase, spontaneous (no gene).

Genes: HJCGBEEI_00564, HJCGBEEI_03863, HJCGBEEI_01175, GAP

Subsystem: Glyoxylate Metabolism